A KEGG organism pathway
Organism: Wolbachia endosymbiont of Drosophila ananassae (Prokaryotes > Bacteria > Alphaproteobacteria > Wolbachia)
Genes are placed on KEGG's reference pathway by orthology. The organism may not use every step.

## Reactions
* L-Glutamate <=> Ammonia + 2-Oxoglutarate. L-Glutamate + NAD+ + H2O <=> 2-Oxoglutarate + Ammonia + NADH + H+ (R00243, EC 1.4.1.2). Catalysed by glutamate dehydrogenase: EA652_0206.
* L-Glutamate => L-Glutamine. ATP + L-Glutamate + Ammonia <=> ADP + Orthophosphate + L-Glutamine (R00253, EC 6.3.1.2). Catalysed by glutamine synthetase: EA652_1347.
* L-Glutamine => Ammonia + L-Glutamate. L-Glutamine + H2O <=> L-Glutamate + Ammonia (R00256, EC 3.5.1.2, 6.3.5.5). Catalysed by carbamoyl-phosphate synthase large subunit: carB (EA652_1318); carbamoyl-phosphate synthase small subunit: carA (EA652_0535); phosphoribosylformylglycinamidine synthase subunit PurQ / glutaminase: EA652_0969.
* L-Glutamine => Carbamoyl phosphate. 2 ATP + L-Glutamine + HCO3- + H2O <=> 2 ADP + Orthophosphate + L-Glutamate + Carbamoyl phosphate (R00575, EC 6.3.5.5). Catalysed by carbamoyl-phosphate synthase large subunit: carB; carbamoyl-phosphate synthase small subunit: carA.
* L-Glutamine => D-Glucosamine 6-phosphate. L-Glutamine + D-Fructose 6-phosphate <=> L-Glutamate + D-Glucosamine 6-phosphate (R00768, EC 2.6.1.16). Catalysed by glutamine---fructose-6-phosphate transaminase (isomerizing): glmS (EA652_0348).
* L-Glutamine => 5-Phosphoribosylamine. 5-Phosphoribosylamine + Diphosphate + L-Glutamate <=> L-Glutamine + 5-Phospho-alpha-D-ribose 1-diphosphate + H2O (R01072, EC 2.4.2.14). Catalysed by amidophosphoribosyltransferase: purF (EA652_1279).
* (S)-1-Pyrroline-5-carboxylate <=> L-Glutamate. (S)-1-Pyrroline-5-carboxylate + NAD+ + 2 H2O <=> L-Glutamate + NADH + H+ (R00707, EC 1.2.1.88). Catalysed by RHH-type transcriptional regulator, proline utilization regulon repressor / proline dehydrogenase / delta 1-pyrroline-5-carboxylate dehydrogenase: EA652_0140.
* (S)-1-Pyrroline-5-carboxylate <=> L-Glutamate. (S)-1-Pyrroline-5-carboxylate + NADP+ + 2 H2O <=> L-Glutamate + NADPH + H+ (R00708, EC 1.2.1.88). Catalysed by RHH-type transcriptional regulator, proline utilization regulon repressor / proline dehydrogenase / delta 1-pyrroline-5-carboxylate dehydrogenase: EA652_0140.
* L-Aspartate <=> Oxaloacetate. L-Aspartate + 2-Oxoglutarate <=> Oxaloacetate + L-Glutamate (R00355, EC 2.6.1.1). Catalysed by aspartate aminotransferase: EA652_0979.
* L-Aspartate => N6-(1,2-Dicarboxyethyl)-AMP. GTP + IMP + L-Aspartate <=> GDP + Orthophosphate + N6-(1,2-Dicarboxyethyl)-AMP (R01135, EC 6.3.4.4). Catalysed by adenylosuccinate synthase: purA (EA652_0455).
* N6-(1,2-Dicarboxyethyl)-AMP => Fumarate. N6-(1,2-Dicarboxyethyl)-AMP <=> Fumarate + AMP (R01083, EC 4.3.2.2). Catalysed by adenylosuccinate lyase: purB (EA652_0612).
* L-Aspartate => N-Carbamoyl-L-aspartate. Carbamoyl phosphate + L-Aspartate <=> Orthophosphate + N-Carbamoyl-L-aspartate (R01397, EC 2.1.3.2). Catalysed by aspartate carbamoyltransferase catalytic subunit: pyrB (EA652_0846).

Name of this pathway: Alanine, aspartate and glutamate metabolism - Wolbachia endosymbiont of Drosophila ananassae
KEGG pathway wea00250
Class: Metabolism > Amino acid metabolism
